Cardiolipin Biosynthesis CL(i-12:0/18:2(9Z,11Z)/a-21:0/i-17:0)[rac] (PW419080)

Organism: Mus musculus
Category: Metabolic
Propagated by homology from PW359377

Reactions among these elements
1. Dihydroxyacetone phosphate + NADH => Glycerol 3-phosphate + NAD; catalyst: Glycerol-3-phosphate dehydrogenase [NAD(+)], cytoplasmic (Gpd1)
2. Isododecanoyl-CoA + Glycerol 3-phosphate => Coenzyme A + LysoPA(i-12:0/0:0); catalyst: Glycerol-3-phosphate acyltransferase
3. LysoPA(i-12:0/0:0) + (9Z,11Z)-Octadecadienoyl-CoA => PA(i-12:0/18:2(9Z,11Z)) + Coenzyme A; catalyst: 1-Acyl-sn-glycerol-3-phosphate acyltransferase epsilon
4. Cytidine triphosphate + PA(i-12:0/18:2(9Z,11Z)) => Pyrophosphate + CDP-DG(i-12:0/18:2(9Z,11Z)); catalyst: Phosphatidate cytidylyltransferase 2
5. CDP-DG(i-12:0/18:2(9Z,11Z)) + Glycerol 3-phosphate => PGP(i-12:0/18:2(9Z,11Z)) + Cytidine monophosphate; catalyst: CDP-diacylglycerol--glycerol-3-phosphate 3-phosphatidyltransferase, mitochondrial

Proteins
Glycerol-3-phosphate dehydrogenase [NAD(+)], cytoplasmic (Gpd1, P13707); Glycerol-3-phosphate dehydrogenase [NAD(+)], cytoplasmic (Gpd1, Q5DTS5); 1-Acyl-sn-glycerol-3-phosphate acyltransferase epsilon (Agpat5, Q9D1E8); 1-acyl-sn-glycerol-3-phosphate acyltransferase epsilon (Agpat5, Q8CGN6); Phosphatidate cytidylyltransferase 2 (Cds2, Q99L43); Phosphatidate cytidylyltransferase 2 (Cds2, Q6NSU1); CDP-diacylglycerol--glycerol-3-phosphate 3-phosphatidyltransferase, mitochondrial (Pgs1, Q8BHF7); CDP-diacylglycerol--glycerol-3-phosphate 3-phosphatidyltransferase, mitochondrial (Pgs1, Q8R4R7); Phosphatidylglycerophosphatase and protein-tyrosine phosphatase 1 (Ptpmt1, Q66GT5); Phosphatidylglycerophosphatase and protein-tyrosine phosphatase 1 (Ptpmt1, Q9D622); Glycerol-3-phosphate acyltransferase; Cardiolipin synthase

Genes in the diagram
Gpam, Crls1

Metabolites
(9Z,11Z)-Octadecadienoyl-CoA; CDP-DG(a-21:0/i-17:0); CDP-DG(i-12:0/18:2(9Z,11Z)); Coenzyme A; Cytidine monophosphate; Cytidine triphosphate; Dihydroxyacetone phosphate; Glycerol 3-phosphate; Hydrogen Ion; Isododecanoyl-CoA; LysoPA(i-12:0/0:0); NAD; NADH; PA(i-12:0/18:2(9Z,11Z)); PG(16:0/16:0); PGP(i-12:0/18:2(9Z,11Z)); Phosphate; Pyrophosphate; Water

Summary
Cardiolipin (CL) is an important component of the inner mitochondrial membrane where it constitutes about 20% of the total lipid composition. It is essential for the optimal function of numerous enzymes that are involved in mitochondrial energy metabolism (Wikipedia). Cardiolipin biosynthesis occurs mainly in the mitochondria, but there also exists an alternative synthesis route for CDP-diacylglycerol that takes place in the endoplasmic reticulum. This second route may supplement this pathway. All membrane-localized enzymes are coloured dark green in the image. First, dihydroxyacetone phosphate (or glycerone phosphate) from glycolysis is used by the cytosolic enzyme glycerol-3-phosphate dehydrogenase [NAD(+)] to synthesize sn-glycerol 3-phosphate. Second, the mitochondrial outer membrane enzyme glycerol-3-phosphate acyltransferase esterifies an acyl-group to the sn-1 position of sn-glycerol 3-phosphate to form 1-acyl-sn-glycerol 3-phosphate (lysophosphatidic acid or LPA). Third, the enzyme 1-acyl-sn-glycerol-3-phosphate acyltransferase converts LPA into phosphatidic acid (PA or 1,2-diacyl-sn-glycerol 3-phosphate) by esterifying an acyl-group to the sn-2 position of the glycerol backbone. PA is then transferred to the inner mitochondrial membrane to continue cardiolipin synthesis. Fourth, magnesium-dependent phosphatidate cytidylyltransferase catalyzes the conversion of PA into CDP-diacylglycerol. Fifth, CDP-diacylglycerol--glycerol-3-phosphate 3-phosphatidyltransferase synthesizes phosphatidylglycerophosphate (PGP). Sixth, phosphatidylglycerophosphatase and protein-tyrosine phosphatase dephosphorylates PGP to form phosphatidylglycerol (PG). Last, cardiolipin synthase catalyzes the synthesis of cardiolipin by transferring a phosphatidyl group from a second CDP-diacylglycerol to PG. It requires a divalent metal cation cofactor.